Inositol phosphate metabolism in Enterococcus faecalis T14
Subsystem of AGORA2 Enterococcus faecalis T14, a genome-scale metabolic model of Enterococcus faecalis T14, version 2.01. It holds 9 reactions and 6 genes.

1. Myo-Inositol 1-Phosphatase (MI1PP), EC 3.1.3.25
   H2O + 1D-myo-inositol 1-phosphate(2-) => myo-inositol + phosphate  (cytosol)
   Genes: UCQ_RS14710

2. inositol 2 dehydrogenase (INS2D), EC 1.1.1.18
   myo-inositol + NAD+ => 2-Inosose + H+ + NADH  (cytosol)
   Genes: UCQ_RS13975

3. 2-Inosose dehydratase (2INSD), EC 4.2.1.44
   2-Inosose => D-2,3-Diketo 4-deoxy-epi-inositol + H2O  (cytosol)
   Genes: UCQ_RS13970

4. D-2,3-Diketo 4-deoxy-epi-inositol dehydratase (DKDID), EC 3.7.1
   D-2,3-Diketo 4-deoxy-epi-inositol + H2O => 2-deoxy-5-keto-D-gluconic acid + H+  (cytosol)
   Genes: UCQ_RS13995

5. 5-deoxy-glucuronate isomerase (EC 5.3.1.-) (5DGCLURI), EC 5.3.1.30
   5-Deoxy glucuronic acid <=> 2-deoxy-5-keto-D-gluconic acid  (cytosol)
   Genes: UCQ_RS13990

6. 2-Deoxy-5-Keto-D-gluconate kinase (D5KGK), EC 2.7.1.92
   ATP + 2-deoxy-5-keto-D-gluconic acid => ADP + 6-phosphonato-5-dehydro-2-deoxy-D-gluconate(3-) + H+  (cytosol)
   Genes: UCQ_RS14000 and UCQ_RS13990

7. D-2,3-Dikety 4-deoxy-epi-inisitol dehydratase (DKDID2), EC 3.7.1.22
   D-2,3-Diketo 4-deoxy-epi-inositol + H2O => 5-Deoxy glucuronic acid + H+  (cytosol)
   Genes: UCQ_RS13995

8. Myo-Inositol 3-Phosphatase (MI3PP), EC 3.1.3.25
   H2O + 1D-myo-inositol 3-phosphate(2-) => myo-inositol + phosphate  (cytosol)
   Genes: UCQ_RS14710

9. Myo-Inositol 4-Phosphatase (MI4PP), EC 3.1.3.25
   H2O + 1D-myo-inositol 4-phosphate(2-) => myo-inositol + phosphate  (cytosol)
   Genes: UCQ_RS14710

Genes: UCQ_RS13970, UCQ_RS13990, UCQ_RS14000, UCQ_RS13995, UCQ_RS13975, UCQ_RS14710